One subsystem of SRR9220617.asm1 (Gibbons-Lab/2021_microbiome_course_data), a genome-scale metabolic model of an organism or community that the file does not name: 8 reactions and 17 genes.
The model file names no subsystems; reactions are grouped by the subsystem or pathway that their identifiers have in BiGG, VMH, KEGG or MetaCyc, so a group may be only a fragment of its pathway.

- Aminoacetone + H2O + O2 -> Hydrogen peroxide + Methylglyoxal + Ammonium in the cytosol. Aminoacetone:oxygen oxidoreductase(deaminating)(flavin-containing) (EC 1.4.3.21, 1.4.3.4, 1.4.3.6), no gene assigned. Rhea 28186, 28187; KEGG R02529; MetaNetX MNXR95149.
- H+ + Methylglyoxal + NADPH -> Acetol cytosol + NADP+ in the cytosol. Aldose reductase (methylglyoxal) (EC 1.1.1.-), encoded by k141_124_7 or k141_165_166 or k141_188_16 or k141_193_28 or k141_34_61 or k141_51_169 or k141_51_8 or k141_86_120 or k141_87_11 or k141_9_5. Rhea 27986, 27987; KEGG R02528; MetaNetX MNXR95788.
- H2O + Methylglyoxal -> H+ + D-Lactate in the cytosol. Glyoxalase III (EC 4.2.1.130), encoded by k141_51_350. Rhea 27754, 27755; KEGG R09796; MetaNetX MNXR100354.
- H+ + Methylglyoxal + NADH -> D-Lactaldehyde + NAD+ in the cytosol. D-Lactaldehyde:NAD+ 1-oxidoreductase (EC 1.1.1.78, 1.1.1.79), encoded by k141_124_7 or k141_165_166 or k141_87_116. Rhea 24528, 24529; KEGG R02527; MetaNetX MNXR101008.
- H+ + D-Lactaldehyde + NADH <-> (R)-Propane-1,2-diol + NAD+ in the cytosol. Lacaldehyde reductase (R-propane-1,2-diol forming) (EC 1.1.1.77), encoded by k141_124_7 or k141_165_199. Rhea 23872, 23873; KEGG R03080; MetaNetX MNXR95713.
- Reduced glutathione + Methylglyoxal -> (R)-S-Lactoylglutathione in the cytosol. Lactoylglutathione lyase (EC 4.4.1.5), encoded by k141_51_350 or k141_51_41 or k141_86_349. Rhea 19069, 19070; KEGG R02530; MetaNetX MNXR100355.
- H2O + (R)-S-Lactoylglutathione -> Reduced glutathione + H+ + D-Lactate in the cytosol. Hydroxyacylglutathione hydrolase (EC 3.1.2.6), encoded by k141_193_23 or k141_51_350. Rhea 25245, 25246; KEGG R01736; MetaNetX MNXR100353.
- Dihydroxyacetone phosphate -> Methylglyoxal + Phosphate in the cytosol. Methylglyoxal synthase (EC 4.2.3.3), encoded by k141_100_104 (can also be spontaneous). Rhea 17937, 17938; KEGG R01016; MetaNetX MNXR101551.

Genes: k141_124_7, k141_165_166, k141_188_16, k141_193_28, k141_34_61, k141_51_169, k141_51_8, k141_86_120, k141_87_11, k141_9_5, k141_193_23, k141_51_350, k141_87_116, k141_165_199, k141_51_41, k141_86_349, k141_100_104

Subsystem: Methylglyoxal Metabolism